AGORA2 Bacillus cereus HuA2 4: Aminosugar metabolism
Organism: Bacillus cereus HuA2 4
14 reactions and 31 genes.

1. Phosphoacetylglucosamine Mutase, EC 5.4.2.3
   N-acetyl-D-glucosamine 6-phosphate(2-) ⇌ N-Acetyl-D-glucosamine 1-phosphate  (cytosol)
   Genes: IG7_RS19115 or WP_002014935.1
   MetaNetX MNXR95250

2. UDP-N-Acetylglucosamine Diphosphorylase, EC 2.7.7.23
   N-Acetyl-D-glucosamine 1-phosphate + H+ + UTP → Diphosphate + UDP-N-acetyl-alpha-D-glucosamine(2-)  (cytosol)
   Genes: 1053203.3.5376_5_4.peg
   MetaNetX MNXR105033

3. UDP-N-acetylglucosamine 2-epimerase, EC 5.1.3.14
   UDP-N-acetyl-alpha-D-glucosamine(2-) ⇌ UDP-N-acetyl-D-mannosamine  (cytosol)
   Genes: WP_002034751.1 or WP_002143832.1 or IG7_RS24505 or IG7_RS24885
   MetaNetX MNXR55976

4. beta-1,4-N-acetylmannosaminyltransferase, EC 2.4.1.187
   UDP-N-acetyl-D-mannosamine + Undecaprenyl diphospho N-acetyl-glucosamine ⇌ N-Acetyl-beta-D-mannosaminyl-1,4-N-acetyl-D- glucosaminyldiphosphoundecaprenol + H+ + UDP  (cytosol)
   Genes: IG7_RS25640
   MetaNetX MNXR71097

5. UDP-N-acetyl-D-mannosamine oxidoreductase, EC 1.1.1.336
   H2O + 2 NAD+ + UDP-N-acetyl-D-mannosamine → 3 H+ + 2 NADH + UDP-N-acetyl-D-mannosaminouronate  (cytosol)
   Genes: WP_002140284.1
   MetaNetX MNXR55975

6. UDP-N-acetyl-D-glucosamine 2-epimerase (Hydrolysis), EC 3.2.1.183, 5.1.3.14, 5.1.3.7
   H2O + UDP-N-acetyl-alpha-D-glucosamine(2-) ⇌ N-acetyl-D-mannosamine + H+ + UDP  (cytosol)
   Genes: WP_002034751.1 or WP_002143832.1 or IG7_RS24885 or IG7_RS24505
   KEGG R00414; MetaNetX MNXR105025

7. N-Acetyl-D-Mannosamine Kinase, EC 2.7.1.60
   N-acetyl-D-mannosamine + ATP → N-acetyl-D-mannosamine 6-phosphate(2-) + ADP + H+  (cytosol)
   Genes: IG7_RS01640
   Rhea 25256; KEGG R02705; MetaNetX MNXR95805

8. UDP-N-Acetylglucosamine 4-Epimerase, EC 5.1.3.7
   UDP-N-acetyl-alpha-D-glucosamine(2-) ⇌ UDP-N-acetyl-D-galactosamine(2-)  (cytosol)
   Genes: IG7_RS05155 or WP_002086991.1 or IG7_RS25780 or WP_002143950.1 or IG7_RS01020 or IG7_RS24835 or WP_002143835.1 or WP_002140350.1 or WP_033716426.1 or IG7_RS17145
   MetaNetX MNXR55978

9. UDP-N-acetylglucosamine 1-carboxyvinyltransferase (EC 2.5.1.7)
   Phosphoenolpyruvate + UDP-N-acetyl-alpha-D-glucosamine(2-) ⇌ phosphate + UDP-N-acetyl-3-O-(1-carboxyvinyl)-D-glucosamine  (cytosol)
   Genes: IG7_RS24995 or WP_002068497.1 or WP_002034893.1 or IG7_RS25240
   MetaNetX MNXR55980

10. N-Acetylglucosamine-6-Phosphate Deacetylase, EC 3.5.1.25
   N-acetyl-D-glucosamine 6-phosphate(2-) + H2O → Acetate + D-Glucosamine 6-phosphate  (cytosol)
   Genes: WP_002088433.1 or IG7_RS18955
   Rhea 22939; KEGG R02059; MetaNetX MNXR95528

11. Glucosamine-6-Phosphate Deaminase, EC 3.5.99.6
   D-Glucosamine 6-phosphate + H2O → D-Fructose 6-phosphate + Ammonium  (cytosol)
   Genes: WP_002033913.1 or IG7_RS18950
   Rhea 12175; KEGG R00765; MetaNetX MNXR99905

12. Glutamine-Fructose-6-Phosphate Transaminase, EC 2.6.1.16
   D-Fructose 6-phosphate + L-glutamine → D-Glucosamine 6-phosphate + L-glutamate  (cytosol)
   Genes: 1053203.3.80.peg
   MetaNetX MNXR100107

13. CDPglucose 4,6-hydro-lyase, EC 4.2.1.45
   CDPglucose → CDP-4-dehydro-6-deoxy-D-glucose + H2O  (cytosol)
   Genes: WP_002033512.1 or IG7_RS16640
   MetaNetX MNXR15051

14. UDPglucosamine 4-epimerase
   UDP-glucosamine ⇌ UDP-galactosamine  (cytosol)
   Genes: IG7_RS24835 or IG7_RS01020 or IG7_RS25780 or WP_002143950.1 or IG7_RS05155 or WP_002086991.1 or IG7_RS17145 or WP_033716426.1 or WP_002140350.1 or WP_002143835.1

Genes: IG7_RS19115, WP_002014935.1, WP_002088433.1, IG7_RS18955, IG7_RS01640, WP_002033512.1, IG7_RS16640, IG7_RS24835, IG7_RS01020, IG7_RS25780, WP_002143950.1, IG7_RS05155, WP_002086991.1, IG7_RS17145, WP_033716426.1, WP_002140350.1, WP_002143835.1, WP_002033913.1, IG7_RS18950, 1053203.3.80.peg, IG7_RS25640, WP_002140284.1, WP_002034751.1, WP_002143832.1, IG7_RS24505, IG7_RS24885, IG7_RS24995, WP_002068497.1, WP_002034893.1, IG7_RS25240, 1053203.3.5376_5_4.peg